Cardiolipin Biosynthesis CL(12:0/16:1(9Z)/18:0/22:1(11Z)) (PW007450)

Organism: Saccharomyces cerevisiae S288C
Source: YMDB

Proteins
Probable 1-acyl-sn-glycerol-3-phosphate acyltransferase (SLC1, YDL052C, P33333); Glycerol-3-phosphate O-acyltransferase 1 (GPT1, YBL011W, P32784); Glycerol-3-phosphate O-acyltransferase 2 (GPT2, YKR067W, P36148); Lysophospholipid acyltransferase (ALE1, YOR175C, Q08548); CDP-diacylglycerol--glycerol-3-phosphate 3-phosphatidyltransferase (PGS1, YCL004W, P25578); Phosphatidate cytidylyltransferase (CDS1, YBR029C, P38221); Cardiolipin synthase (CRD1, YDL142C, Q07560); Lipase 5 (TGL5, YOR081C, Q12043); Lipase 4 (TGL4, YKR089C, P36165); Phosphatidylglycerophosphatase GEP4, mitochondrial (GEP4, YHR100C, P38812); Taz1p (N1NWI7); Cld1p (N1P9W4); Mitochondrial distribution and morphology protein 35 (MDM35, YKL053C-A, O60200); Mitochondrial distribution and morphology protein 10 (MDM10, YAL010C, P18409); Maintenance of mitochondrial morphology protein 1 (MMM1, YLL006W, P41800); Mitochondrial distribution and morphology protein 34 (MDM34, YGL219C, P53083); Phosphatidate cytidylyltransferase, mitochondrial (TAM41, YGR046W, P53230); Protein UPS1, mitochondrial (UPS1, YLR193C, Q05776); Lysophosphatidic acid:oleoyl-CoA acyltransferase 1 (LOA1, YPR139C, Q06508); Mitochondrial distribution and morphology protein 12 (MDM12, YOL009C, Q92328)

Metabolites
Coenzyme A; Glycerol 3-phosphate; Pyrophosphate; LPA(16:0/0:0); Cytidine triphosphate; Palmityl-CoA; Dihydroxyacetone phosphate; Cytidine monophosphate; NADPH; NADP; hexadec-2-enoyl-CoA; palmitoyl-CoA; hydron; water; phosphate; PA(12:0/16:1(9Z)); PA(16:0/16:1(9Z)); CL(12:0/16:1(9Z)/18:0/22:1(11Z)); 1-MLCL(0:0/12:0/16:1(9Z)/18:0); 2-MLCL(12:0/16:1(9Z)/18:0/0:0); CDP-DG(12:0/16:1(9Z)); CDP-DG(16:0/16:0); PGP(16:0/16:0); PG(16:0/16:0); Glycerone phosphate

Reactions of these enzymes among the pathway's metabolites
1. CDP-DG(16:0/16:0) + Glycerol 3-phosphate => PGP(16:0/16:0) + hydron + Cytidine monophosphate; enzyme: CDP-diacylglycerol--glycerol-3-phosphate 3-phosphatidyltransferase (PGS1)
2. PGP(16:0/16:0) + water => phosphate + PG(16:0/16:0); enzyme: Phosphatidylglycerophosphatase GEP4, mitochondrial (GEP4)
3. PG(16:0/16:0) + CDP-DG(16:0/16:0) => Cytidine monophosphate + Hydrogen Ion + CL(12:0/16:1(9Z)/18:0/22:1(11Z)); enzyme: Cardiolipin synthase (CRD1)
4. CL(12:0/16:1(9Z)/18:0/22:1(11Z)) => 1-MLCL(0:0/12:0/16:1(9Z)/18:0); enzyme: Cld1p (N1P9W4)
5. PA(12:0/16:1(9Z)) + Hydrogen Ion + Cytidine triphosphate => Pyrophosphate + CDP-DG(12:0/16:1(9Z)); enzyme: Phosphatidate cytidylyltransferase (CDS1), Phosphatidate cytidylyltransferase, mitochondrial (TAM41)
6. CDP-DG(12:0/16:1(9Z)) + Glycerol 3-phosphate => PGP(16:0/16:0) + Hydrogen Ion + Cytidine monophosphate; enzyme: CDP-diacylglycerol--glycerol-3-phosphate 3-phosphatidyltransferase (PGS1)
7. 2-MLCL(12:0/16:1(9Z)/18:0/0:0) => CL(12:0/16:1(9Z)/18:0/22:1(11Z)); enzyme: Taz1p (N1NWI7)